One subsystem of Path2Models BMID000000142563, a genome-scale metabolic model of Staphylococcus warneri (strain SG1): 9 reactions and 5 genes.
The model assigns no subsystems; reactions are grouped by the KEGG pathway of their KEGG reaction, so a group may be only a fragment of its pathway. Arrows are two-way because the pipeline did not curate directions.

1. ATP:FMN adenylyltransferase, EC 2.7.7.2
   H(+) + ATP + flavin mononucleotide <=> diphosphate(3-) + FAD  (intracellular)
   Genes: A284_07260

2. GTP 7,8-8,9-dihydrolase (diphosphate-forming), EC 3.5.4.25
   3 H2O + GTP <=> 2 H(+) + diphosphate(3-) + formate + 2,5-diamino-4-hydroxy-6-(5-phosphonatoribosylamino)pyrimidine(3-)  (intracellular)
   Genes: A284_04945

3. 2,5-Diamino-6-hydroxy-4-(5-phosphoribosylamino)-pyrimidine 2-aminohydrolase, EC 3.5.4.26
   H(+) + H2O + 2,5-diamino-4-hydroxy-6-(5-phosphonatoribosylamino)pyrimidine(3-) <=> NH4(+) + 5-amino-6-(5-phospho-D-ribosylamino)uracil  (intracellular)
   Genes: A284_04935

4. 5-amino-6-(5-phosphoribitylamino)uracil:NADP+ 1'-oxidoreductase, EC 1.1.1.193
   H(+) + 5-amino-6-(5-phospho-D-ribosylamino)uracil + NADPH <=> 5-amino-6-(5-phospho-D-ribitylamino)uracil + NADP(+)  (intracellular)
   Genes: A284_04935

5. D-ribulose 5-phosphate formate-lyase (L-3,4-dihydroxybutan-2-one 4-phosphate-forming), EC 4.1.99.12
   H(+) + 1-deoxy-L-glycero-tetrulose 4-phosphate + formate <=> D-ribulose 5-phosphate(2-)  (intracellular)
   Genes: A284_04945

6. ATP:riboflavin 5'-phosphotransferase, EC 2.7.1.26
   H(+) + flavin mononucleotide + ADP <=> riboflavin + ATP  (intracellular)
   Genes: A284_07260

7. 6,7-Dimethyl-8-(1-D-ribityl)lumazine:6,7-dimethyl-8-(1-D-ribityl)lumazine 2,3-butanediyltransferase, EC 2.5.1.9
   H(+) + riboflavin + 5-amino-6-(D-ribitylamino)uracil <=> H(+) + 2 6,7-dimethyl-8-(1-D-ribityl)lumazine  (intracellular)
   Genes: A284_04940

8. 5-amino-6-(D-ribitylamino)uracil butanedionetransferase, EC 2.5.1.78, 2.5.1.9
   H(+) + 6,7-dimethyl-8-(1-D-ribityl)lumazine + 2 H2O + phosphate <=> H(+) + 1-deoxy-L-glycero-tetrulose 4-phosphate + 5-amino-6-(D-ribitylamino)uracil  (intracellular)
   Genes: A284_04950

9. CTP:riboflavin 5'-phosphotransferase, EC 2.7.1.161
   H(+) + CDP + flavin mononucleotide <=> riboflavin + CTP(3-)  (intracellular)
   Genes: A284_07260

Genes: A284_04945, A284_07260, A284_04935, A284_04950, A284_04940

Subsystem: Riboflavin metabolism